Organism: Saccharomyces cerevisiae S288C
Source: YMDB

Proteins
Probable 1-acyl-sn-glycerol-3-phosphate acyltransferase (SLC1, YDL052C, P33333); Glycerol-3-phosphate O-acyltransferase 1 (GPT1, YBL011W, P32784); Glycerol-3-phosphate O-acyltransferase 2 (GPT2, YKR067W, P36148); Lysophospholipid acyltransferase (ALE1, YOR175C, Q08548); CDP-diacylglycerol--glycerol-3-phosphate 3-phosphatidyltransferase (PGS1, YCL004W, P25578); Phosphatidate cytidylyltransferase (CDS1, YBR029C, P38221); Cardiolipin synthase (CRD1, YDL142C, Q07560); Lipase 5 (TGL5, YOR081C, Q12043); Lipase 4 (TGL4, YKR089C, P36165); Phosphatidylglycerophosphatase GEP4, mitochondrial (GEP4, YHR100C, P38812); Taz1p (N1NWI7); Cld1p (N1P9W4); Mitochondrial distribution and morphology protein 35 (MDM35, YKL053C-A, O60200); Mitochondrial distribution and morphology protein 10 (MDM10, YAL010C, P18409); Maintenance of mitochondrial morphology protein 1 (MMM1, YLL006W, P41800); Mitochondrial distribution and morphology protein 34 (MDM34, YGL219C, P53083); Phosphatidate cytidylyltransferase, mitochondrial (TAM41, YGR046W, P53230); Protein UPS1, mitochondrial (UPS1, YLR193C, Q05776); Lysophosphatidic acid:oleoyl-CoA acyltransferase 1 (LOA1, YPR139C, Q06508); Mitochondrial distribution and morphology protein 12 (MDM12, YOL009C, Q92328)

Metabolites
Coenzyme A; Glycerol 3-phosphate; Pyrophosphate; LPA(16:0/0:0); Cytidine triphosphate; Palmityl-CoA; Dihydroxyacetone phosphate; Cytidine monophosphate; NADPH; NADP; hexadec-2-enoyl-CoA; palmitoyl-CoA; hydron; water; phosphate; PA(16:0/16:1(9Z)); CL(16:0/16:1(11Z)/16:1(11Z)/24:1(9Z)); 1-MLCL(0:0/16:0/16:0/16:0); 2-MLCL(16:0/16:0/16:0/0:0); CDP-DG(16:0/16:1(11Z)); CDP-DG(16:1(11Z)/24:1(9Z)); PA(16:0/16:1(11Z)); PGP(16:0/16:1(11Z)); PG(16:0/16:1(11Z)); Glycerone phosphate

Reactions of these enzymes among the pathway's metabolites
1. PA(16:0/16:1(11Z)) + Hydrogen Ion + Cytidine triphosphate => Pyrophosphate + CDP-DG(16:0/16:1(11Z)); enzyme: Phosphatidate cytidylyltransferase (CDS1), Phosphatidate cytidylyltransferase, mitochondrial (TAM41)
2. CDP-DG(16:0/16:1(11Z)) + Glycerol 3-phosphate => PGP(16:0/16:1(11Z)) + Hydrogen Ion + Cytidine monophosphate; enzyme: CDP-diacylglycerol--glycerol-3-phosphate 3-phosphatidyltransferase (PGS1)
3. PGP(16:0/16:1(11Z)) + Water => Phosphate + PG(16:0/16:1(11Z)); enzyme: Phosphatidylglycerophosphatase GEP4, mitochondrial (GEP4)
4. PG(16:0/16:1(11Z)) + CDP-DG(16:1(11Z)/24:1(9Z)) => Cytidine monophosphate + Hydrogen Ion + CL(16:0/16:1(11Z)/16:1(11Z)/24:1(9Z)); enzyme: Cardiolipin synthase (CRD1)
5. CL(16:0/16:1(11Z)/16:1(11Z)/24:1(9Z)) => 1-MLCL(0:0/16:0/16:0/16:0); enzyme: Cld1p (N1P9W4)
6. 2-MLCL(16:0/16:0/16:0/0:0) => CL(16:0/16:1(11Z)/16:1(11Z)/24:1(9Z)); enzyme: Taz1p (N1NWI7)

Pathway: Cardiolipin Biosynthesis CL(16:0/16:1(11Z)/16:1(11Z)/24:1(9Z)) (PW012475)